One subsystem of Gut microbiome atlas model msp_0529, a genome-scale metabolic model of [Eubacterium] sp. CAG:581 (metagenomic species pangenome msp_0529): 3 reactions.
The model file names no subsystems; reactions are grouped by the subsystem or pathway that their identifiers have in BiGG, VMH, KEGG or MetaCyc, so a group may be only a fragment of its pathway.

reaction | equation | compartment | EC | gene rule | PMID
L-Lysine 2,3-aminomutase | L-Lysine ⇌ L-beta-Lysine | cytosol | 5.4.3.2 | - | -
L-Lysine carboxy-lyase | L-Lysine + H+ → CO2 + Cadaverine | cytosol | 4.1.1.18 | - | -
5,10-Methylenetetrahydrofolate:glycine hydroxymethyltransferase | Glycine + 4-Trimethylammoniobutanal ⇌ 3-Hydroxy-N6,N6,N6-trimethyl-L-lysine | cytosol | 2.1.2.1, 4.1.2.- | - | -

Subsystem: Lysine degradation